Cardiolipin Biosynthesis CL(20:2(11Z,14Z)/22:5(4Z,7Z,10Z,13Z,16Z)/20:3(11Z,14Z,17Z)/22:5(7Z,10Z,13Z,16Z,19Z)) (SMP0253646)

Organism: Homo sapiens
Category: Metabolite Pathway / Metabolic

Summary
Cardiolipin (CL) is an important component of the inner mitochondrial membrane where it constitutes about 20% of the total lipid composition. It is essential for the optimal function of numerous enzymes that are involved in mitochondrial energy metabolism (Wikipedia). Cardiolipin biosynthesis occurs mainly in the mitochondria, but there also exists an alternative synthesis route for CDP-diacylglycerol that takes place in the endoplasmic reticulum. This second route may supplement this pathway. All membrane-localized enzymes are coloured dark green in the image. First, dihydroxyacetone phosphate (or glycerone phosphate) from glycolysis is used by the cytosolic enzyme glycerol-3-phosphate dehydrogenase [NAD(+)] to synthesize sn-glycerol 3-phosphate. Second, the mitochondrial outer membrane enzyme glycerol-3-phosphate acyltransferase esterifies an acyl-group to the sn-1 position of sn-glycerol 3-phosphate to form 1-acyl-sn-glycerol 3-phosphate (lysophosphatidic acid or LPA). Third, the enzyme 1-acyl-sn-glycerol-3-phosphate acyltransferase converts LPA into phosphatidic acid (PA or 1,2-diacyl-sn-glycerol 3-phosphate) by esterifying an acyl-group to the sn-2 position of the glycerol backbone. PA is then transferred to the inner mitochondrial membrane to continue cardiolipin synthesis. Fourth, magnesium-dependent phosphatidate cytidylyltransferase catalyzes the conversion of PA into CDP-diacylglycerol. Fifth, CDP-diacylglycerol--glycerol-3-phosphate 3-phosphatidyltransferase synthesizes phosphatidylglycerophosphate (PGP). Sixth, phosphatidylglycerophosphatase and protein-tyrosine phosphatase dephosphorylates PGP to form phosphatidylglycerol (PG). Last, cardiolipin synthase catalyzes the synthesis of cardiolipin by transferring a phosphatidyl group from a second CDP-diacylglycerol to PG. It requires a divalent metal cation cofactor.

Reactions among these elements
1. Dihydroxyacetone phosphate + NADH => Glycerol 3-phosphate + NAD; enzyme: Glycerol-3-phosphate dehydrogenase [NAD(+)], cytoplasmic (GPD1)
2. Eicosadienoyl-CoA + Glycerol 3-phosphate => Coenzyme A + LysoPA(20:2(11Z,14Z)/0:0); enzyme: Glycerol-3-phosphate acyltransferase (GPAM)
3. LysoPA(20:2(11Z,14Z)/0:0) + Osbondoyl-CoA => Coenzyme A + PA(20:2(11Z,14Z)/22:5(4Z,7Z,10Z,13Z,16Z)); enzyme: 1-Acyl-sn-glycerol-3-phosphate acyltransferase epsilon

Proteins
Glycerol-3-phosphate dehydrogenase [NAD(+)], cytoplasmic (GPD1, P21695); 1-Acyl-sn-glycerol-3-phosphate acyltransferase epsilon (AGPAT5, Q9NUQ2); Phosphatidate cytidylyltransferase 2 (CDS2, O95674); CDP-diacylglycerol--glycerol-3-phosphate 3-phosphatidyltransferase, mitochondrial (PGS1, Q32NB8); Phosphatidylglycerophosphatase and protein-tyrosine phosphatase 1 (PTPMT1, Q8WUK0); Cardiolipin synthase (CRLS1, Q9UJA2); Glycerol-3-phosphate acyltransferase

Genes in the diagram
GPAM

Metabolites
Coenzyme A; Cytidine monophosphate; Cytidine triphosphate; Dihydroxyacetone phosphate; Eicosadienoyl-CoA; Glycerol 3-phosphate; Hydrogen Ion; LysoPA(20:2(11Z,14Z)/0:0); NAD; NADH; Osbondoyl-CoA; PA(20:2(11Z,14Z)/22:5(4Z,7Z,10Z,13Z,16Z)); PG(16:0/16:0); Phosphate; Pyrophosphate; Water

References
PMID 16678169, PMID 21173190, PMID 22409430, PMID 16460752, PMID 24549054, PMID 7772607, PMID 14702039, PMID 17974005